A KEGG organism pathway
Organism: Ignicoccus islandicus (Prokaryotes > Archaea > Thermoproteota > Ignicoccus) (part 1 of 3)
Projected from a reference pathway through KEGG orthologs, so not all of it need apply to this organism.

Reaction sequence 1 (genes listed for only part of it):
Step 1: Acetyl-CoA <=> Acetoacetyl-CoA. 2 Acetyl-CoA <=> CoA + Acetoacetyl-CoA (R00238, EC 2.3.1.9). Catalysed by acetyl-CoA C-acetyltransferase: EYM_00425, EYM_01350.
Step 2: Acetoacetyl-CoA + Acetyl-CoA <=> (S)-3-Hydroxy-3-methylglutaryl-CoA. (S)-3-Hydroxy-3-methylglutaryl-CoA + CoA <=> Acetyl-CoA + H2O + Acetoacetyl-CoA (R01978, EC 2.3.3.10). Catalysed by hydroxymethylglutaryl-CoA synthase: EYM_01345.
Step 3: (S)-3-Hydroxy-3-methylglutaryl-CoA <=> (R)-Mevalonate. (R)-Mevalonate + CoA + 2 NADP+ <=> (S)-3-Hydroxy-3-methylglutaryl-CoA + 2 NADPH + 2 H+ (R02082, EC 1.1.1.34). Catalysed by hydroxymethylglutaryl-CoA reductase (NADPH): EYM_00605.
Step 4: (R)-Mevalonate <=> (R)-5-Phosphomevalonate. ATP + (R)-Mevalonate <=> ADP + (R)-5-Phosphomevalonate (R02245, EC 2.7.1.36). Catalysed by mevalonate kinase: EYM_07415.
Step 5: (R)-5-Phosphomevalonate <=> trans-Anhydromevalonate 5-phosphate. (R)-5-Phosphomevalonate <=> trans-Anhydromevalonate 5-phosphate + H2O (R12894, EC 4.2.1.182). Catalysed by phosphomecalonate degydratase small subunit: EYM_07505; phosphomecalonate degydratase large subunit: EYM_07510.
Step 6: trans-Anhydromevalonate 5-phosphate <=> Isopentenyl phosphate. trans-Anhydromevalonate 5-phosphate <=> Isopentenyl phosphate + CO2 (R12895, EC 4.1.1.126). Catalysed by flavin prenyltransferase: EYM_03590; anhydromevalonate phosphate decarboxylase: EYM_06455.
Step 7: From the product of step 3: (R)-Mevalonate <=> (R)-Mevalonate 3-phosphate. Reaction R10779. No gene is listed for this step.
Step 8: (R)-Mevalonate 3-phosphate <=> (R)-Mevalonate 3,5-bisphosphate. Reaction R10780. No gene is listed for this step.
Step 9: (R)-Mevalonate 3,5-bisphosphate <=> Isopentenyl phosphate. Reaction R10781. No gene is listed for this step.
Step 10: Isopentenyl phosphate <=> Isopentenyl diphosphate. ATP + Isopentenyl phosphate <=> ADP + Isopentenyl diphosphate (R10093, EC 2.7.4.26). Catalysed by isopentenyl phosphate kinase: EYM_04880.
Step 11: Isopentenyl diphosphate <=> Dimethylallyl diphosphate (R01123, EC 5.3.3.2). Catalysed by isopentenyl-diphosphate Delta-isomerase: EYM_02820.

Reaction sequence 2:
Step 1: L-Glutamine <=> Carbamoyl phosphate. 2 ATP + L-Glutamine + HCO3- + H2O <=> 2 ADP + Orthophosphate + L-Glutamate + Carbamoyl phosphate (R00575, EC 6.3.5.5). Catalysed by carbamoyl-phosphate synthase large subunit: EYM_04715; carbamoyl-phosphate synthase small subunit: EYM_04720.
Step 2: Carbamoyl phosphate <=> N-Carbamoyl-L-aspartate. Carbamoyl phosphate + L-Aspartate <=> Orthophosphate + N-Carbamoyl-L-aspartate (R01397, EC 2.1.3.2). Catalysed by aspartate carbamoyltransferase catalytic subunit: EYM_04175; aspartate carbamoyltransferase regulatory subunit: EYM_04180.
Step 3: N-Carbamoyl-L-aspartate <=> (S)-Dihydroorotate. (S)-Dihydroorotate + H2O <=> N-Carbamoyl-L-aspartate (R01993, EC 3.5.2.3). Catalysed by dihydroorotase: pyrC (EYM_00340).
Step 4: (S)-Dihydroorotate <=> Orotate. (S)-Dihydroorotate + NAD+ <=> Orotate + H+ + NADH (R01869, EC 1.3.1.14). Catalysed by dihydroorotate dehydrogenase electron transfer subunit: EYM_04185; dihydroorotate dehydrogenase (NAD+) catalytic subunit: EYM_00095.
Step 5: Orotate + 5-Phospho-alpha-D-ribose 1-diphosphate <=> Orotidine 5'-phosphate. Orotidine 5'-phosphate + Diphosphate <=> Orotate + 5-Phospho-alpha-D-ribose 1-diphosphate (R01870, EC 2.4.2.10). Catalysed by orotate phosphoribosyltransferase: EYM_05245.
Step 6: Orotidine 5'-phosphate <=> UMP. Orotidine 5'-phosphate <=> UMP + CO2 (R00965, EC 4.1.1.23). Catalysed by orotidine-5'-phosphate decarboxylase: EYM_06075.

Reaction sequence 3:
Step 1: L-2-Aminoadipate <=> LysW-gamma-L-alpha-aminoadipate. L-2-Aminoadipate + alpha-Aminoadipate carrier protein LysW + ATP <=> LysW-gamma-L-alpha-aminoadipate + ADP + Orthophosphate (R09775, EC 6.3.2.43). Catalysed by [lysine-biosynthesis-protein LysW]---L-2-aminoadipate ligase: EYM_02245.
Step 2: LysW-gamma-L-alpha-aminoadipate <=> LysW-gamma-L-alpha-aminoadipyl 6-phosphate. LysW-gamma-L-alpha-aminoadipate + ATP <=> LysW-gamma-L-alpha-aminoadipyl 6-phosphate + ADP (R09776, EC 2.7.2.17). Catalysed by [amino group carrier protein]-L-2-aminoadipate/L-glutamate 6-kinase: EYM_06110.
Step 3: LysW-gamma-L-alpha-aminoadipyl 6-phosphate <=> LysW-gamma-L-alpha-aminoadipate 6-semialdehyde. LysW-gamma-L-alpha-aminoadipyl 6-phosphate + NADPH + H+ <=> LysW-gamma-L-alpha-aminoadipate 6-semialdehyde + NADP+ + Orthophosphate (R09777, EC 1.2.1.103). Catalysed by [amino group carrier protein]-6-phospho-L-2-aminoadipate/5-phospho-L-glutamate reductase: EYM_02375.
Step 4: LysW-gamma-L-alpha-aminoadipate 6-semialdehyde <=> LysW-gamma-L-lysine. LysW-gamma-L-alpha-aminoadipate 6-semialdehyde + L-Glutamate <=> LysW-gamma-L-lysine + 2-Oxoglutarate (R09778, EC 2.6.1.118). Catalysed by [amino-group carrier protein]-gamma-(L-lysyl/L-ornithyl)-L-glutamate aminotransferase: EYM_01870.
Step 5: LysW-gamma-L-lysine <=> L-Lysine. LysW-gamma-L-lysine + H2O <=> L-Lysine + alpha-Aminoadipate carrier protein LysW (R09779, EC 3.5.1.130). Catalysed by [amino group carrier protein]-lysine/ornithine hydrolase: EYM_06525.

Reaction sequence 4:
Step 1: UMP <=> UDP. ATP + UMP <=> ADP + UDP (R00158, EC 2.7.4.22). Catalysed by uridylate kinase: EYM_07740.
Step 2: UDP <=> UTP. ATP + UDP <=> ADP + UTP (R00156, EC 2.7.4.6). Catalysed by nucleoside-diphosphate kinase: EYM_07780.
Step 3: UTP <=> CTP. ATP + UTP + Ammonia <=> ADP + Orthophosphate + CTP (R00571, EC 6.3.4.2). Catalysed by CTP synthase: pyrG (EYM_04870). Alternatively: ATP + UTP + L-Glutamine + H2O <=> ADP + Orthophosphate + CTP + L-Glutamate (R00573, EC 6.3.4.2). Catalysed by CTP synthase: pyrG.
Step 4: CTP <=> CDP. ATP + CDP <=> ADP + CTP (R00570, EC 2.7.4.6). Catalysed by nucleoside-diphosphate kinase: EYM_07780.

Reaction sequence 5:
Step 1: L-Glutamate <=> LysW-L-glutamate. L-Glutamate + alpha-Aminoadipate carrier protein LysW + ATP <=> LysW-L-glutamate + ADP + Orthophosphate (R10929, EC 6.3.2.60). Catalysed by glutamate---[amino group carrier protein] ligase: EYM_00645.
Step 2: LysW-L-glutamate <=> LysW-L-glutamyl 5-phosphate. LysW-L-glutamate + ATP <=> LysW-L-glutamyl 5-phosphate + ADP (R10930, EC 2.7.2.19). Catalysed by [amino group carrier protein]-L-2-aminoadipate/L-glutamate 6-kinase: EYM_06110.
Step 3: LysW-L-glutamyl 5-phosphate <=> LysW-L-glutamate 5-semialdehyde. LysW-L-glutamyl 5-phosphate + NADPH + H+ <=> LysW-L-glutamate 5-semialdehyde + NADP+ + Orthophosphate (R10931, EC 1.2.1.106). Catalysed by [amino group carrier protein]-6-phospho-L-2-aminoadipate/5-phospho-L-glutamate reductase: EYM_02375.
Step 4: LysW-L-glutamate 5-semialdehyde <=> LysW-L-ornithine. LysW-L-glutamate 5-semialdehyde + L-Glutamate <=> LysW-L-ornithine + 2-Oxoglutarate (R10932, EC 2.6.1.-). Catalysed by [amino-group carrier protein]-gamma-(L-lysyl/L-ornithyl)-L-glutamate aminotransferase: EYM_01870.
Step 5: LysW-L-ornithine <=> L-Ornithine. LysW-L-ornithine + H2O <=> L-Ornithine + alpha-Aminoadipate carrier protein LysW (R10933, EC 3.5.1.132). Catalysed by [amino group carrier protein]-lysine/ornithine hydrolase: EYM_06525.

Reaction sequence 6:
Step 1: GTP <=> (8S)-3',8-Cyclo-7,8-dihydroguanosine 5'-triphosphate. GTP + S-Adenosyl-L-methionine + Reduced acceptor <=> (8S)-3',8-Cyclo-7,8-dihydroguanosine 5'-triphosphate + 5'-Deoxyadenosine + L-Methionine + Acceptor (R09394, EC 4.1.99.22). Catalysed by GTP 3',8-cyclase: EYM_07525.
Step 2: (8S)-3',8-Cyclo-7,8-dihydroguanosine 5'-triphosphate <=> Precursor Z. (8S)-3',8-Cyclo-7,8-dihydroguanosine 5'-triphosphate + H2O <=> Precursor Z + Diphosphate (R11372, EC 4.6.1.17). Catalysed by cyclic pyranopterin monophosphate synthase: EYM_02800.
Step 3: Precursor Z <=> Molybdopterin. Precursor Z + 2 Thiocarboxy-[sulfur-carrier protein] <=> Molybdopterin + 2 Sulfur-carrier protein (R09395, EC 2.8.1.12). Catalysed by MoaE-MoaD fusion protein: EYM_03190.
Step 4: Molybdopterin <=> Adenylated molybdopterin. ATP + Molybdopterin <=> Diphosphate + Adenylated molybdopterin (R09726, EC 2.7.7.75). Catalysed by molybdopterin adenylyltransferase: EYM_03830.
Step 5: Adenylated molybdopterin <=> Molybdoenzyme molybdenum cofactor. Adenylated molybdopterin + Molybdate <=> Molybdoenzyme molybdenum cofactor + AMP + H2O (R09735, EC 2.10.1.1). Catalysed by molybdopterin molybdotransferase: EYM_00520, EYM_05280.

Reaction sequence 7 (genes listed for only part of it):
Step 1: Glycine + NAD+ <=> ADP-5-ethyl-4-methylthiazole-2-carboxylate. NAD+ + Glycine + Hydrogen sulfide <=> Nicotinamide + ADP-5-ethyl-4-methylthiazole-2-carboxylate + 3 H2O (R12026, EC 2.4.2.59). Catalysed by sulfide-dependent adenosine diphosphate thiazole synthase: EYM_05510.
Step 2: ADP-5-ethyl-4-methylthiazole-2-carboxylate <=> 2-(2-Carboxy-4-methylthiazol-5-yl)ethyl phosphate. Reaction R10711. No gene is listed for this step.
Step 3: New starting compound: Aminoimidazole ribotide <=> 4-Amino-2-methyl-5-(phosphooxymethyl)pyrimidine. Aminoimidazole ribotide + S-Adenosyl-L-methionine <=> 4-Amino-2-methyl-5-(phosphooxymethyl)pyrimidine + 5'-Deoxyadenosine + L-Methionine + Formate + CO (R03472, EC 4.1.99.17). Catalysed by phosphomethylpyrimidine synthase: EYM_05575.
Step 4: 4-Amino-2-methyl-5-(phosphooxymethyl)pyrimidine <=> 4-Amino-5-hydroxymethyl-2-methylpyrimidine diphosphate. ATP + 4-Amino-2-methyl-5-(phosphooxymethyl)pyrimidine <=> ADP + 4-Amino-5-hydroxymethyl-2-methylpyrimidine diphosphate (R04509, EC 2.7.4.7). Catalysed by hydroxymethylpyrimidine kinase / phosphomethylpyrimidine kinase / thiamine-phosphate diphosphorylase: EYM_07800.
Step 5: 4-Amino-5-hydroxymethyl-2-methylpyrimidine diphosphate + 2-(2-Carboxy-4-methylthiazol-5-yl)ethyl phosphate <=> Thiamin monophosphate. 4-Amino-5-hydroxymethyl-2-methylpyrimidine diphosphate + 2-(2-Carboxy-4-methylthiazol-5-yl)ethyl phosphate <=> Thiamin monophosphate + Diphosphate + CO2 (R10712, EC 2.5.1.3). Catalysed by hydroxymethylpyrimidine kinase / phosphomethylpyrimidine kinase / thiamine-phosphate diphosphorylase: EYM_07800.
Step 6: Thiamin monophosphate <=> Thiamin diphosphate. ATP + Thiamin monophosphate <=> ADP + Thiamin diphosphate (R00617, EC 2.7.4.16). Catalysed by thiamine-monophosphate kinase: EYM_01235.

Reaction sequence 8:
Step 1: IMP <=> N6-(1,2-Dicarboxyethyl)-AMP. GTP + IMP + L-Aspartate <=> GDP + Orthophosphate + N6-(1,2-Dicarboxyethyl)-AMP (R01135, EC 6.3.4.4). Catalysed by adenylosuccinate synthase: EYM_06695.
Step 2: N6-(1,2-Dicarboxyethyl)-AMP <=> AMP. N6-(1,2-Dicarboxyethyl)-AMP <=> Fumarate + AMP (R01083, EC 4.3.2.2). Catalysed by adenylosuccinate lyase: EYM_04415.
Step 3: AMP <=> ADP. ATP + AMP <=> 2 ADP (R00127, EC 2.7.4.3). Catalysed by adenylate kinase: EYM_00540; adenylate kinase: EYM_00310.
Step 4: ADP <=> ATP. ATP + NDP <=> ADP + Nucleoside triphosphate (R00331, EC 2.7.4.6). Catalysed by nucleoside-diphosphate kinase: EYM_07780.

Reaction sequence 9:
Step 1: 3-Methyl-2-oxobutanoic acid + Acetyl-CoA <=> alpha-Isopropylmalate. alpha-Isopropylmalate + CoA <=> Acetyl-CoA + 3-Methyl-2-oxobutanoic acid + H2O (R01213, EC 2.3.3.13). Catalysed by 2-isopropylmalate synthase: EYM_01835, EYM_05555, EYM_06375.
Step 2: alpha-Isopropylmalate => (2R,3S)-3-Isopropylmalate. alpha-Isopropylmalate <=> 2-Isopropylmaleate + H2O (R03968, EC 4.2.1.33). Catalysed by 3-isopropylmalate/(R)-2-methylmalate dehydratase large subunit: EYM_03755, EYM_03885; 3-isopropylmalate/(R)-2-methylmalate dehydratase small subunit: EYM_00620, EYM_05675. Then: (2R,3S)-3-Isopropylmalate <=> 2-Isopropylmaleate + H2O (R04001, EC 4.2.1.33). Catalysed by 3-isopropylmalate/(R)-2-methylmalate dehydratase large subunit: EYM_03755, EYM_03885; 3-isopropylmalate/(R)-2-methylmalate dehydratase small subunit: EYM_00620, EYM_05675.
Step 3: (2R,3S)-3-Isopropylmalate <=> 4-Methyl-2-oxopentanoate. (2R,3S)-3-Isopropylmalate + NAD+ <=> (2S)-2-Isopropyl-3-oxosuccinate + NADH + H+ (R04426, EC 1.1.1.85). Catalysed by 3-isopropylmalate dehydrogenase: EYM_06380. Then: 4-Methyl-2-oxopentanoate + CO2 <=> (2S)-2-Isopropyl-3-oxosuccinate (R01652). Non-enzymatic.

Reaction sequence 10:
Step 1: D-Glucose 1-phosphate <=> dTDP-glucose. dTTP + D-Glucose 1-phosphate <=> Diphosphate + dTDP-glucose (R02328, EC 2.7.7.24). Catalysed by glucose-1-phosphate thymidylyltransferase: EYM_03345.
Step 2: dTDP-glucose <=> dTDP-4-oxo-6-deoxy-D-glucose. dTDP-glucose <=> dTDP-4-oxo-6-deoxy-D-glucose + H2O (R06513, EC 4.2.1.46). Catalysed by dTDP-glucose 4,6-dehydratase: EYM_05865.
Step 3: dTDP-4-oxo-6-deoxy-D-glucose <=> dTDP-4-dehydro-beta-L-rhamnose (R06514, EC 5.1.3.13). Catalysed by dTDP-4-dehydrorhamnose 3,5-epimerase: EYM_00560.
Step 4: dTDP-4-dehydro-beta-L-rhamnose <=> dTDP-L-rhamnose. dTDP-L-rhamnose + NADP+ <=> dTDP-4-dehydro-beta-L-rhamnose + NADPH + H+ (R02777, EC 1.1.1.133). Catalysed by dTDP-4-dehydrorhamnose reductase: EYM_06245.

Reaction sequence 11:
Step 1: Dimethylallyl diphosphate + Isopentenyl diphosphate <=> Geranyl diphosphate. Dimethylallyl diphosphate + Isopentenyl diphosphate <=> Diphosphate + Geranyl diphosphate (R01658, EC 2.5.1.1). Catalysed by geranylgeranyl diphosphate synthase, type I: EYM_07935.
Step 2: Geranyl diphosphate + Isopentenyl diphosphate <=> trans,trans-Farnesyl diphosphate. Geranyl diphosphate + Isopentenyl diphosphate <=> Diphosphate + trans,trans-Farnesyl diphosphate (R02003, EC 2.5.1.10). Catalysed by geranylgeranyl diphosphate synthase, type I: EYM_07935.
Step 3: trans,trans-Farnesyl diphosphate + Isopentenyl diphosphate <=> Geranylgeranyl diphosphate. trans,trans-Farnesyl diphosphate + Isopentenyl diphosphate <=> Diphosphate + Geranylgeranyl diphosphate (R02061, EC 2.5.1.29). Catalysed by geranylgeranyl diphosphate synthase, type I: EYM_07935.

Reaction sequence 12:
Step 1: D-Fructose 6-phosphate <=> D-arabino-Hex-3-ulose 6-phosphate. D-arabino-Hex-3-ulose 6-phosphate <=> D-Fructose 6-phosphate (R05339, EC 5.3.1.27). Catalysed by 6-phospho-3-hexuloisomerase: EYM_02670.
Step 2: D-arabino-Hex-3-ulose 6-phosphate <=> D-Ribulose 5-phosphate. D-Ribulose 5-phosphate + Formaldehyde <=> D-arabino-Hex-3-ulose 6-phosphate (R05338, EC 4.1.2.43). Catalysed by 3-hexulose-6-phosphate synthase: EYM_01130.
Step 3: D-Ribulose 5-phosphate <=> D-Ribose 5-phosphate. D-Ribose 5-phosphate <=> D-Ribulose 5-phosphate (R01056, EC 5.3.1.6). Catalysed by ribose 5-phosphate isomerase A: EYM_02600.

Reaction sequence 13:
Step 1: Carbamoyl phosphate + L-Ornithine <=> L-Citrulline. Carbamoyl phosphate + L-Ornithine <=> Orthophosphate + L-Citrulline (R01398, EC 2.1.3.3). Catalysed by ornithine carbamoyltransferase: EYM_04740.
Step 2: L-Citrulline + L-Aspartate <=> N-(L-Arginino)succinate. ATP + L-Citrulline + L-Aspartate <=> AMP + Diphosphate + N-(L-Arginino)succinate (R01954, EC 6.3.4.5). Catalysed by argininosuccinate synthase: EYM_00110.
Step 3: N-(L-Arginino)succinate <=> L-Arginine + Fumarate. N-(L-Arginino)succinate <=> Fumarate + L-Arginine (R01086, EC 4.3.2.1). Catalysed by argininosuccinate lyase: EYM_06775.

Reaction sequence 14:
Step 1: Phosphoenolpyruvate + CO2 <=> Oxaloacetate. Orthophosphate + Oxaloacetate <=> H2O + Phosphoenolpyruvate + CO2 (R00345, EC 4.1.1.31). Catalysed by phosphoenolpyruvate carboxylase: EYM_03425.
Step 2: Oxaloacetate <=> (S)-Malate. (S)-Malate + NAD+ <=> Oxaloacetate + NADH + H+ (R00342, EC 1.1.1.37). Catalysed by malate dehydrogenase: EYM_03995.

Reaction sequence 15 (genes listed for only part of it):
Step 1: Acetyl-CoA <=> Pyruvate. 2 Reduced ferredoxin + Acetyl-CoA + CO2 + 2 H+ <=> 2 Oxidized ferredoxin + Pyruvate + CoA (R01196, EC 1.2.7.1, 1.2.7.11). Catalysed by pyruvate ferredoxin oxidoreductase alpha subunit: EYM_04020; pyruvate ferredoxin oxidoreductase beta subunit: EYM_04015; pyruvate ferredoxin oxidoreductase delta subunit: EYM_04025; pyruvate ferredoxin oxidoreductase gamma subunit: EYM_04030; 2-oxoglutarate/2-oxoacid ferredoxin oxidoreductase subunit alpha: EYM_04795; 2-oxoglutarate/2-oxoacid ferredoxin oxidoreductase subunit beta: EYM_04800.
Step 2: Pyruvate <=> Phosphoenolpyruvate. ATP + Pyruvate + H2O <=> AMP + Phosphoenolpyruvate + Orthophosphate (R00199, EC 2.7.9.2). Catalysed by pyruvate, water dikinase: EYM_04745.
Step 3: Phosphoenolpyruvate <=> Oxaloacetate. Reaction R00345 (EYM_03425), as in step 1 of reaction sequence 14.
Step 4: Oxaloacetate <=> (S)-Malate. Reaction R00342 (EYM_03995), as in step 2 of reaction sequence 14.
Step 5: (S)-Malate <=> Fumarate. (S)-Malate <=> Fumarate + H2O (R01082, EC 4.2.1.2). Catalysed by fumarate hydratase, class I: EYM_07790.
Step 6: Fumarate <=> Succinate. Quinone + Succinate <=> Hydroquinone + Fumarate (R02164, EC 1.3.5.1). Catalysed by succinate dehydrogenase flavoprotein subunit: sdhA (EYM_05140); succinate dehydrogenase cytochrome b subunit: EYM_01330.
Step 7: Succinate <=> Succinyl-CoA. ATP + Succinate + CoA <=> ADP + Orthophosphate + Succinyl-CoA (R00405, EC 6.2.1.5). Catalysed by succinyl-CoA synthetase alpha subunit: EYM_00495; succinyl-CoA synthetase beta subunit: EYM_00490.
Step 8: Succinyl-CoA <=> Succinate semialdehyde. Reaction R09280. No gene is listed for this step.
Step 9: Succinate semialdehyde <=> 4-Hydroxybutanoic acid. Reaction R09281. No gene is listed for this step.
Step 10: 4-Hydroxybutanoic acid <=> 4-Hydroxybutyryl-CoA. 4-Hydroxybutanoic acid + ATP + CoA <=> 4-Hydroxybutyryl-CoA + AMP + Diphosphate (R09279, EC 6.2.1.40). Catalysed by 4-hydroxybutyrate---CoA ligase (AMP-forming): EYM_04520.
Step 11: 4-Hydroxybutyryl-CoA <=> Crotonoyl-CoA. 4-Hydroxybutyryl-CoA <=> Crotonoyl-CoA + H2O (R10782, EC 4.2.1.120). Catalysed by 4-hydroxybutyryl-CoA dehydratase / vinylacetyl-CoA-Delta-isomerase: EYM_00450.
Step 12: Crotonoyl-CoA <=> (S)-3-Hydroxybutanoyl-CoA. Reaction R03026. No gene is listed for this step.
Step 13: (S)-3-Hydroxybutanoyl-CoA <=> Acetoacetyl-CoA. Reaction R01975. No gene is listed for this step.
Step 14: Acetoacetyl-CoA <=> Acetyl-CoA. Reaction R00238 (EYM_00425, EYM_01350), as in step 1 of reaction sequence 1.

Reaction sequence 16 (genes listed for only part of it):
Step 1: Pyruvate <=> (S)-2-Acetolactate. (S)-2-Acetolactate + CO2 <=> 2 Pyruvate (R00226, EC 2.2.1.6). Catalysed by acetolactate synthase I/II/III large subunit: EYM_07325; acetolactate synthase II small subunit: EYM_07320.
Step 2: (S)-2-Acetolactate <=> 3-Hydroxy-3-methyl-2-oxobutanoic acid (R05071, EC 1.1.1.86). Catalysed by ketol-acid reductoisomerase: EYM_04685.
Step 3: 3-Hydroxy-3-methyl-2-oxobutanoic acid => (R)-2,3-Dihydroxy-3-methylbutanoate. (R)-2,3-Dihydroxy-3-methylbutanoate + NADP+ <=> 3-Hydroxy-3-methyl-2-oxobutanoic acid + NADPH + H+ (R04440, EC 1.1.1.86). Catalysed by ketol-acid reductoisomerase: EYM_04685.
  Alternative to steps 2-3: (S)-2-Acetolactate => (R)-2,3-Dihydroxy-3-methylbutanoate. (R)-2,3-Dihydroxy-3-methylbutanoate + NADP+ <=> (S)-2-Acetolactate + NADPH + H+ (R04439, EC 1.1.1.86). Catalysed by ketol-acid reductoisomerase: EYM_04685.
Step 4: (R)-2,3-Dihydroxy-3-methylbutanoate <=> 3-Methyl-2-oxobutanoic acid. (R)-2,3-Dihydroxy-3-methylbutanoate <=> 3-Methyl-2-oxobutanoic acid + H2O (R04441, EC 4.2.1.9). Catalysed by dihydroxy-acid dehydratase: EYM_01955.
Step 5: 3-Methyl-2-oxobutanoic acid <=> L-Valine. Reaction R01214. No gene is listed for this step.
Step 6: New starting compound: 2-Oxobutanoate <=> (S)-2-Aceto-2-hydroxybutanoate. Pyruvate + 2-Oxobutanoate <=> (S)-2-Aceto-2-hydroxybutanoate + CO2 (R08648, EC 2.2.1.6). Catalysed by acetolactate synthase I/II/III large subunit: EYM_07325; acetolactate synthase II small subunit: EYM_07320.
Step 7: (S)-2-Aceto-2-hydroxybutanoate <=> (R)-3-Hydroxy-3-methyl-2-oxopentanoate (R05069, EC 1.1.1.86). Catalysed by ketol-acid reductoisomerase: EYM_04685.
Step 8: (R)-3-Hydroxy-3-methyl-2-oxopentanoate => (R)-2,3-Dihydroxy-3-methylpentanoate. (R)-2,3-Dihydroxy-3-methylpentanoate + NADP+ <=> (R)-3-Hydroxy-3-methyl-2-oxopentanoate + NADPH + H+ (R05068, EC 1.1.1.86). Catalysed by ketol-acid reductoisomerase: EYM_04685.
Step 9: (R)-2,3-Dihydroxy-3-methylpentanoate <=> (S)-3-Methyl-2-oxopentanoic acid. (R)-2,3-Dihydroxy-3-methylpentanoate <=> (S)-3-Methyl-2-oxopentanoic acid + H2O (R05070, EC 4.2.1.9). Catalysed by dihydroxy-acid dehydratase: EYM_01955.
Step 10: (S)-3-Methyl-2-oxopentanoic acid <=> L-Isoleucine. Reaction R02199. No gene is listed for this step.

Reaction sequence 17 (genes listed for only part of it):
Step 1: 5-Phospho-alpha-D-ribose 1-diphosphate <=> 1-(5-Phospho-D-ribosyl)-ATP. 1-(5-Phospho-D-ribosyl)-ATP + Diphosphate <=> ATP + 5-Phospho-alpha-D-ribose 1-diphosphate (R01071, EC 2.4.2.17). Catalysed by ATP phosphoribosyltransferase: EYM_07395.
Step 2: 1-(5-Phospho-D-ribosyl)-ATP <=> Phosphoribosyl-AMP. 1-(5-Phospho-D-ribosyl)-ATP + H2O <=> Phosphoribosyl-AMP + Diphosphate (R04035, EC 3.6.1.31). Catalysed by phosphoribosyl-ATP pyrophosphohydrolase: EYM_06975.
Step 3: Phosphoribosyl-AMP <=> 5-(5-Phospho-D-ribosylaminoformimino)-1-(5-phosphoribosyl)-imidazole-4-carboxamide. Phosphoribosyl-AMP + H2O <=> 5-(5-Phospho-D-ribosylaminoformimino)-1-(5-phosphoribosyl)-imidazole-4-carboxamide (R04037, EC 3.5.4.19). Catalysed by phosphoribosyl-AMP cyclohydrolase: EYM_04310.
Step 4: 5-(5-Phospho-D-ribosylaminoformimino)-1-(5-phosphoribosyl)-imidazole-4-carboxamide <=> N-(5'-Phospho-D-1'-ribulosylformimino)-5-amino-1-(5''-phospho-D-ribosyl)-4-imidazolecarboxamide (R04640, EC 5.3.1.16). Catalysed by phosphoribosylformimino-5-aminoimidazole carboxamide ribotide isomerase: EYM_03325.
Step 5: N-(5'-Phospho-D-1'-ribulosylformimino)-5-amino-1-(5''-phospho-D-ribosyl)-4-imidazolecarboxamide <=> D-erythro-1-(Imidazol-4-yl)glycerol 3-phosphate. N-(5'-Phospho-D-1'-ribulosylformimino)-5-amino-1-(5''-phospho-D-ribosyl)-4-imidazolecarboxamide + L-Glutamine <=> D-erythro-1-(Imidazol-4-yl)glycerol 3-phosphate + 1-(5'-Phosphoribosyl)-5-amino-4-imidazolecarboxamide + L-Glutamate (R04558, EC 4.3.2.10). Catalysed by imidazole glycerol-phosphate synthase subunit HisF: EYM_01655; imidazole glycerol-phosphate synthase subunit HisH: EYM_06980.
Step 6: D-erythro-1-(Imidazol-4-yl)glycerol 3-phosphate <=> 3-(Imidazol-4-yl)-2-oxopropyl phosphate. D-erythro-1-(Imidazol-4-yl)glycerol 3-phosphate <=> 3-(Imidazol-4-yl)-2-oxopropyl phosphate + H2O (R03457, EC 4.2.1.19). Catalysed by imidazoleglycerol-phosphate dehydratase: hisB (EYM_05465).
Step 7: 3-(Imidazol-4-yl)-2-oxopropyl phosphate <=> L-Histidinol phosphate. L-Histidinol phosphate + 2-Oxoglutarate <=> 3-(Imidazol-4-yl)-2-oxopropyl phosphate + L-Glutamate (R03243, EC 2.6.1.9). Catalysed by histidinol-phosphate aminotransferase: EYM_04320.
Step 8: L-Histidinol phosphate <=> L-Histidinol. Reaction R03013. No gene is listed for this step.
Step 9: L-Histidinol <=> L-Histidinal. L-Histidinol + NAD+ <=> L-Histidinal + NADH + H+ (R03012, EC 1.1.1.23). Catalysed by histidinol dehydrogenase: EYM_03185.
Step 10: L-Histidinal <=> L-Histidine. L-Histidinal + H2O + NAD+ <=> L-Histidine + NADH + H+ (R01163, EC 1.1.1.23). Catalysed by histidinol dehydrogenase: EYM_03185.

Reaction sequence 18 (genes listed for only part of it):
Step 1: alpha-D-Glucose <=> alpha-D-Glucose 6-phosphate. Reaction R01786 or R02189 or R09085. No gene is listed for this step.
Step 2: alpha-D-Glucose 6-phosphate <=> D-Fructose 6-phosphate (R13199, EC 5.3.1.9). Catalysed by glucose-6-phosphate isomerase, archaeal: EYM_02770.
Step 3: D-Fructose 6-phosphate <=> D-Fructose 1,6-bisphosphate. Reaction R00756 or R05805. No gene is listed for this step.
Step 4: D-Fructose 1,6-bisphosphate <=> Glycerone phosphate + D-Glyceraldehyde 3-phosphate (R01068, EC 4.1.2.13). Catalysed by fructose 1,6-bisphosphate aldolase/phosphatase: EYM_00820.
Step 5: Glycerone phosphate <=> D-Glyceraldehyde 3-phosphate. D-Glyceraldehyde 3-phosphate <=> Glycerone phosphate (R01015, EC 5.3.1.1). Catalysed by triosephosphate isomerase (TIM): EYM_07515.
Step 6: D-Glyceraldehyde 3-phosphate <=> 3-Phospho-D-glyceroyl phosphate. D-Glyceraldehyde 3-phosphate + Orthophosphate + NAD+ <=> 3-Phospho-D-glyceroyl phosphate + NADH + H+ (R01061, EC 1.2.1.59). Catalysed by glyceraldehyde-3-phosphate dehydrogenase (NAD(P)+) (phosphorylating): EYM_03900. Alternatively: D-Glyceraldehyde 3-phosphate + Orthophosphate + NADP+ <=> 3-Phospho-D-glyceroyl phosphate + NADPH + H+ (R01063, EC 1.2.1.59). Catalysed by glyceraldehyde-3-phosphate dehydrogenase (NAD(P)+) (phosphorylating): EYM_03900.
Step 7: 3-Phospho-D-glyceroyl phosphate <=> 3-Phospho-D-glycerate. ATP + 3-Phospho-D-glycerate <=> ADP + 3-Phospho-D-glyceroyl phosphate (R01512, EC 2.7.2.3). Catalysed by phosphoglycerate kinase: EYM_02625.
  Alternative to steps 6-7: D-Glyceraldehyde 3-phosphate <=> 3-Phospho-D-glycerate. D-Glyceraldehyde 3-phosphate + H2O + 2 Oxidized ferredoxin <=> 3-Phospho-D-glycerate + 2 H+ + 2 Reduced ferredoxin (R07159, EC 1.2.7.6). Catalysed by glyceraldehyde-3-phosphate dehydrogenase (ferredoxin): EYM_02335.
Step 8: 3-Phospho-D-glycerate <=> 2-Phospho-D-glycerate. 2-Phospho-D-glycerate <=> 3-Phospho-D-glycerate (R01518, EC 5.4.2.12). Catalysed by 2,3-bisphosphoglycerate-independent phosphoglycerate mutase: EYM_07205.
Step 9: 2-Phospho-D-glycerate <=> Phosphoenolpyruvate. 2-Phospho-D-glycerate <=> Phosphoenolpyruvate + H2O (R00658, EC 4.2.1.11). Catalysed by enolase 1/2/3: eno (EYM_04455).
Step 10: Phosphoenolpyruvate <=> Pyruvate. Reaction R00200. No gene is listed for this step.

Reaction sequence 19 (genes listed for only part of it):
Step 1: Acetyl-CoA + Oxaloacetate <=> Citrate. Citrate + CoA <=> Acetyl-CoA + H2O + Oxaloacetate (R00351, EC 2.3.3.3). Catalysed by citrate (Re)-synthase: EYM_04445.
Step 2: Citrate <=> Isocitrate. Reaction R01325 then R01900 or R01324. No gene is listed for this step.
Step 3: Isocitrate <=> 2-Oxoglutarate. Isocitrate + NADP+ <=> Oxalosuccinate + NADPH + H+ (R01899, EC 1.1.1.42). Catalysed by isocitrate dehydrogenase: EYM_04935. Then: Oxalosuccinate <=> 2-Oxoglutarate + CO2 (R00268, EC 1.1.1.42). Catalysed by isocitrate dehydrogenase: EYM_04935. Alternatively: Isocitrate + NADP+ <=> 2-Oxoglutarate + CO2 + NADPH + H+ (R00267, EC 1.1.1.42). Catalysed by isocitrate dehydrogenase: EYM_04935.
Step 4: 2-Oxoglutarate + Enzyme N6-(lipoyl)lysine => [Dihydrolipoyllysine-residue succinyltransferase] S-succinyldihydrolipoyllysine. Reaction R00621 then R03316 or R01700. No gene is listed for this step.
Step 5: [Dihydrolipoyllysine-residue succinyltransferase] S-succinyldihydrolipoyllysine => Succinyl-CoA + Enzyme N6-(dihydrolipoyl)lysine. Reaction R02570. No gene is listed for this step.
Step 6: Enzyme N6-(dihydrolipoyl)lysine <=> Enzyme N6-(lipoyl)lysine. Reaction R07618. No gene is listed for this step.
  Alternative to steps 4-5: 2-Oxoglutarate <=> Succinyl-CoA. 2 Reduced ferredoxin + Succinyl-CoA + CO2 + 2 H+ <=> 2 Oxidized ferredoxin + 2-Oxoglutarate + CoA (R01197, EC 1.2.7.11, 1.2.7.3). Catalysed by 2-oxoglutarate/2-oxoacid ferredoxin oxidoreductase subunit alpha: EYM_04795; 2-oxoglutarate/2-oxoacid ferredoxin oxidoreductase subunit beta: EYM_04800; 2-oxoglutarate ferredoxin oxidoreductase subunit delta: EYM_04810; 2-oxoglutarate ferredoxin oxidoreductase subunit gamma: EYM_04805.
Step 7: Succinyl-CoA <=> Succinate. Reaction R00405 (EYM_00495, EYM_00490), as in step 7 of reaction sequence 15.
Step 8: Succinate <=> Fumarate. Reaction R02164 (sdhA, EYM_01330), as in step 6 of reaction sequence 15.
Step 9: Fumarate <=> (S)-Malate. Reaction R01082 (EYM_07790), as in step 5 of reaction sequence 15.
Step 10: (S)-Malate <=> Oxaloacetate. Reaction R00342 (EYM_03995), as in step 2 of reaction sequence 14.

Reaction sequence 20 (genes listed for only part of it):
Step 1: 5-Phospho-alpha-D-ribose 1-diphosphate + L-Glutamine <=> 5-Phosphoribosylamine. 5-Phosphoribosylamine + Diphosphate + L-Glutamate <=> L-Glutamine + 5-Phospho-alpha-D-ribose 1-diphosphate + H2O (R01072, EC 2.4.2.14). Catalysed by amidophosphoribosyltransferase: EYM_00440, EYM_02575.
Step 2: 5-Phosphoribosylamine <=> 5'-Phosphoribosylglycinamide. Reaction R04144. No gene is listed for this step.
Step 3: 5'-Phosphoribosylglycinamide <=> 5'-Phosphoribosyl-N-formylglycinamide. Formate + ATP + 5'-Phosphoribosylglycinamide <=> ADP + Orthophosphate + 5'-Phosphoribosyl-N-formylglycinamide (R06974, EC 6.3.1.21). Catalysed by phosphoribosylglycinamide formyltransferase 2: purT (EYM_01910).
Step 4: 5'-Phosphoribosyl-N-formylglycinamide <=> 2-(Formamido)-N1-(5'-phosphoribosyl)acetamidine. ATP + 5'-Phosphoribosyl-N-formylglycinamide + L-Glutamine + H2O <=> ADP + Orthophosphate + 2-(Formamido)-N1-(5'-phosphoribosyl)acetamidine + L-Glutamate (R04463, EC 6.3.5.3). Catalysed by phosphoribosylformylglycinamidine synthase subunit PurS: EYM_04235; phosphoribosylformylglycinamidine synthase subunit PurQ / glutaminase: EYM_04230; phosphoribosylformylglycinamidine synthase subunit PurL: EYM_02610.
Step 5: 2-(Formamido)-N1-(5'-phosphoribosyl)acetamidine <=> Aminoimidazole ribotide. ATP + 2-(Formamido)-N1-(5'-phosphoribosyl)acetamidine <=> ADP + Orthophosphate + Aminoimidazole ribotide (R04208, EC 6.3.3.1). Catalysed by phosphoribosylformylglycinamidine cyclo-ligase: EYM_07440.

Name of this pathway: Metabolic pathways - Ignicoccus islandicus
KEGG pathway iis01100
Class: Pathway map
